Pyruvate metabolism in Acidaminococcus intestini
Subsystem of panAcidaminococcus_sp_D21 (opencobra/cobratoolbox), a genome-scale metabolic model of Acidaminococcus intestini. It holds 19 reactions and 25 genes.

1. aldehyde dehydrogenase (aminoacetaldehyde, nad[c])
   Aminoacetaldehyde + H2O + NAD+ ⇌ Glycine + 2 H+ + NADH  (cytosol)
   Genes: 563191.3.peg.856

2. acetaldehyde dehydrogenase (acetylating), EC 1.2.1.10
   Acetaldehyde + CoA + NAD+ ⇌ Acetyl-CoA + H+ + NADH  (cytosol)
   Genes: 563191.3.peg.1737 or 563191.3.peg.675

3. Acetyl-CoA:carbon-dioxide ligase (ADP-forming)
   Acetyl-CoA + Carboxybiotin-carboxyl-carrier protein → Holocarboxylase (biotin covalent bound to Lys residue of apoC) + Malonyl-CoA  (cytosol)
   Genes: (563191.3.peg.1695 and 563191.3.peg.1760) or (563191.3.peg.1695 and 563191.3.peg.1760)

4. Pyruvate-flavodoxin oxidoreductase (EC 1.2.7.-)
   Acetyl-CoA + CO2 + Reduced ferredoxin ⇌ CoA + Oxidized ferredoxin + H+ + Pyruvate  (cytosol)
   Genes: (563191.3.peg.664 and 563191.3.peg.903) or 563191.3.peg.841 or 563191.3.peg.97

5. D-Lactate Dehydrogenase, EC 1.1.1.28
   D-lactate + NAD+ ⇌ H+ + NADH + Pyruvate  (cytosol)
   Genes: 563191.3.peg.191

6. pyruvate formate lyase, EC 2.3.1.54
   CoA + Pyruvate → Acetyl-CoA + Formate  (cytosol)
   Genes: 563191.3.peg.88 and 563191.3.peg.89

7. phosphotransacetylase, EC 2.3.1.8
   Acetyl-CoA + phosphate ⇌ Acetyl phosphate + CoA  (cytosol)
   Genes: 563191.3.peg.107

8. acetate kinase, EC 2.7.2.1, 2.7.2.15
   Acetate + ATP ⇌ Acetyl phosphate + ADP  (cytosol)
   Genes: 563191.3.peg.1372

9. alcohol dehydrogenase (glycerol), EC 1.1.1.21, 1.1.1.72
   D-Glyceraldehyde + H+ + NADH ⇌ Glycerol + NAD+  (cytosol)
   Genes: 563191.3.peg.1737 or 563191.3.peg.675

10. alcohol dehydrogenase (butanol), EC 1.1.1, 1.1.1.-
   butanol + NAD+ ⇌ Butanal + H+ + NADH  (cytosol)
   Genes: (563191.3.peg.1596 and 563191.3.peg.855) or 563191.3.peg.417 or 563191.3.peg.83

11. Lactaldehyde Dehydrogenase, EC 1.2.1.22
   H2O + (S)-lactaldehyde + NAD+ → 2 H+ + L-lactate + NADH  (cytosol)
   Genes: 563191.3.peg.1756

12. L-Lactate dehydrogenase, irreversible
   2 Ferricytochrome c + L-lactate → 2 Ferrocytochrome C + 2 H+ + Pyruvate  (cytosol)
   Genes: 563191.3.peg.340 or 563191.3.peg.398 or 563191.3.peg.563

13. L-Lactate dehydrogenase (ubiquinone), EC 1.1.2.3
   L-lactate + Ubiquinone-8 → Pyruvate + Ubiquinol-8  (cytosol)
   Genes: 563191.3.peg.340 or 563191.3.peg.398 or 563191.3.peg.563

14. L-Lactate dehydrogenase (menaquinone), EC 1.1.2.3
   L-lactate + Menaquinone 8 → Menaquinol 8 + Pyruvate  (cytosol)
   Genes: 563191.3.peg.340 or 563191.3.peg.398 or 563191.3.peg.563

15. Malic Enzyme (NADP), EC 1.1.1.40
   L-malate + NADP+ → CO2 + NADPH + Pyruvate  (cytosol)
   Genes: 563191.3.peg.1808

16. D-Lactate dehydrogenase irreversible
   2 Ferricytochrome c + D-lactate → 2 Ferrocytochrome C + 2 H+ + Pyruvate  (cytosol)
   Genes: 563191.3.peg.191

17. Hydroxyacylglutathione Hydrolase, EC 3.1.2.6
   H2O + (R)-S-lactoylglutathionate(1-) → Reduced glutathione + H+ + D-lactate  (cytosol)
   Genes: 563191.3.peg.1173

18. Lactoylglutathione Lyase, EC 4.4.1.5
   Reduced glutathione + methylglyoxal → (R)-S-lactoylglutathionate(1-)  (cytosol)
   Genes: 563191.3.peg.1987

19. D-lactate dehydrogenase
   D-lactate + Ubiquinone-8 → Pyruvate + Ubiquinol-8  (cytosol)
   Genes: 563191.3.peg.191